One subsystem of 173.210 (emmamglass/PATHGENN), a genome-scale metabolic model of Leptospira interrogans: 18 reactions and 15 genes.
The model file names no subsystems; reactions are grouped by the subsystem or pathway that their identifiers have in BiGG, VMH, KEGG or MetaCyc, so a group may be only a fragment of its pathway.
The model names genes by KEGG entries, such as lil:LA_2570. These are probably homologs, not this organism's own genes.

1. (S)-2-acetolactate pyruvate-lyase (carboxylating), EC 2.2.1.6, 4.1.3.18
   2 Pyruvate + H+ => CO2 + (2S)-2-hydroxy-2-methyl-3-oxobutanoate  (cytosol)
   Genes: lil:LA_2570 or lil:LA_2569 or lic:LIC_12764 or rub:GBA63_11955

2. (R)-2,3-Dihydroxy-3-methylbutanoate:NADP+ oxidoreductase (isomerizing), EC 1.1.1.86
   NADPH + H+ + (2S)-2-hydroxy-2-methyl-3-oxobutanoate <=> NADP + (2R)-2,3-dihydroxy-3-methylbutanoate  (cytosol)
   Genes: lil:LA_4242

3. (R)-2,3-Dihydroxy-3-methylbutanoate hydro-lyase, EC 4.2.1.9
   (2R)-2,3-dihydroxy-3-methylbutanoate => H2O + 3-Methyl-2-oxobutanoate  (cytosol)
   Genes: lil:LA_2959

4. Valine--Pyruvate Aminotransferase, EC 2.6.1.66
   L-Valine + Pyruvate <=> L-Alanine + 3-Methyl-2-oxobutanoate  (cytosol)
   Genes: lis:LIL_13438 or lie:LIF_A2468 or lil:LA_0171

5. 2-Isopropylmalate Synthase, EC 2.3.3.13, 4.1.3.12
   H2O + Acetyl-CoA + 3-Methyl-2-oxobutanoate => 2-Isopropylmalate + CoA + H+  (cytosol)
   Genes: lil:LA_2202 or lic:LIC_10409

6. Isopropylmalate Isomerase, EC 4.2.1.33
   2-Isopropylmalate <=> 2-Isopropylmaleate + H2O  (cytosol)
   Genes: lil:LA_2095 or lil:LA_2096

7. Isopropylmalate Isomerase, EC 4.2.1.33
   3-Isopropylmalate <=> H2O + 2-Isopropylmaleate  (cytosol)
   Genes: lil:LA_2095 or lil:LA_2096

8. (S)-2-Acetolactate methylmutase, EC 1.1.1.86, 5.4.99.3
   (2S)-2-hydroxy-2-methyl-3-oxobutanoate <=> 2-Oxo-3-hydroxyisovalerate  (cytosol)
   Genes: lil:LA_4242

9. (R)-2,3-Dihydroxy-3-methylbutanoate:NADP+ oxidoreductase, EC 1.1.1.86
   NADP + 2,3-Dihydroxy-isovalerate <=> NADPH + H+ + 2-Oxo-3-hydroxyisovalerate  (cytosol)
   Genes: lil:LA_4242

10. Dihydroxy-Acid Dehydratase, EC 4.2.1.9
   2,3-Dihydroxy-3-methylvalerate => 3MOP + H2O  (cytosol)
   Genes: lil:LA_2959

11. (R)-citramalate synthase, EC 2.3.1.182
   H2O + Pyruvate + Acetyl-CoA => D-Citramalate + CoA + H+  (cytosol)
   Genes: lic:LIC_11597

12. (R)-2-Methylmalate Hydro-Lyase, EC 4.2.1.35
   D-Citramalate <=> H2O + Citraconate  (cytosol)
   Genes: lil:LA_2095 or lil:LA_2096

13. 2-methylmaleate hydratase
   Citraconate + H2O <=> D-erythro-3-Methylmalate  (cytosol)
   Genes: lil:LA_2095 or lil:LA_2096

14. (2R,3S)-3-methylmalate:NAD+ oxidoreductase, EC 1.1.1.85
   D-erythro-3-Methylmalate + NAD => NADH + CO2 + 2-Oxobutyrate  (cytosol)
   Genes: lil:LA_2152

15. Acetolactate Synthase, EC 2.2.1.6
   Pyruvate + H+ + 2-Oxobutyrate <=> CO2 + 2-Aceto-2-hydroxybutanoate  (cytosol)
   Genes: lil:LA_2570 or lil:LA_2569 or lic:LIC_12764 or rub:GBA63_11955

16. (S)-2-Aceto-2-hydroxybutanoate:NADP+ oxidoreductase (isomerizing), EC 1.1.1.86, 5.4.99.3
   2-Aceto-2-hydroxybutanoate <=> (R)-3-Hydroxy-3-methyl-2-oxopentanoate  (cytosol)
   Genes: lil:LA_4242

17. (R)-2,3-Dihydroxy-3-methylpentanoate:NADP+ oxidoreductase, EC 1.1.1.86
   NADP + 2,3-Dihydroxy-3-methylvalerate <=> NADPH + H+ + (R)-3-Hydroxy-3-methyl-2-oxopentanoate  (cytosol)
   Genes: lil:LA_4242

18. (2R,3S)-3-isopropylmalate:NAD+ oxidoreductase, EC 1.1.1.85
   3-Isopropylmalate + NAD <=> 2-isopropyl-3-oxosuccinate + NADH + H+  (cytosol)
   Genes: lil:LA_2152

Subsystem: Valine, leucine and isoleucine biosynthesis